One subsystem of Lactobacillus taiwanensis strain 111z (Tjmoutinho/Lactobacillus), a genome-scale metabolic model of Lactobacillus taiwanensis: 4 reactions and 1 gene.
The model file names no subsystems; reactions are grouped by the subsystem or pathway that their identifiers have in BiGG, VMH, KEGG or MetaCyc, so a group may be only a fragment of its pathway.

reaction | equation | compartment | EC | gene rule | PMID
acetyl-CoA:propanoyl-CoA 2-C-acetyltransferase | Acetyl-CoA + Propionyl-CoA ⇌ CoA + 2-Methylacetoacetyl-CoA | cytosol | 2.3.1.16, 2.3.1.9 | 508451_._16_._peg_._1335 | -
L-Isoleucine:2-oxoglutarate aminotransferase | 2-Oxoglutarate + L-Isoleucine → L-Glutamate + 3MOP | cytosol | 2.6.1.42 | - | -
L-Leucine:2-oxoglutarate aminotransferase | 2-Oxoglutarate + L-Leucine → L-Glutamate + 4MOP | cytosol | 2.6.1.42, 2.6.1.6, 2.6.1.67 | - | -
L-leucine:NAD+ oxidoreductase(deaminating) | H2O + NAD + L-Leucine → NADH + NH3 + H+ + 4MOP | cytosol | 1.4.1.9 | - | -

Subsystem: Valine, leucine and isoleucine degradation